. (ModelSEED/MicrobiomeNotebooks): Exchange and demand reactions
Organism: an organism or community that the file does not name
77 reactions.

Boundary reactions, extracellular, both ways: Fe2+; Sucrose; Enterobactin; Putrescine; Phosphate; D-Mannose; Zn2+; Salicin; Formate; H2; Chitobiose; Dulcose; N-Acetyl-D-glucosamine; Riboflavin; fe3; H+; Hg2+; Fe-enterochlin; D-Lactate; Mn2+; Ursin; Methanol; Calomide; Amylotriose; L-Aspartate; D-Methionine; H2S2O3; D-Fructose; Cu2+; CELB; Xylose; Cl-; Acetate; Maltose; L-Methionine S-oxide; CO2; Ethanol; Pyruvate; D-Alanine; H2S; Na+; Acetaldehyde; BIOT; N2; O2; TRHL; Sorbitol; (R)-1,2-Propanediol; L-Lysine; H2O; Sulfite; L-Serine; Pb; PPi; K+; Molybdate; D-Glucose; Glycine; Urea; Spermidine; Cbl; Cd2+; Vitamin B12; NH3; D-Mannitol; GLUM; L-Methionine; L-Alanine; Maltohexaose; Tetrathionate; Glycerol-3-phosphate; L-methionine R-oxide; Ca2+.
Boundary reactions, cytosol, leaves the system: p-Cresol; 5'-Deoxyadenosine; Biomass; glycogen(n-1).